Organism: Mus musculus
Category: Metabolic

Steps
1. NADH + Dihydroxyacetone phosphate + Hydrogen Ion => NAD + Glycerol 3-phosphate; enzyme: Glycerol-3-phosphate dehydrogenase [NAD(+)], cytoplasmic (Gpd1)
2. Anteisopentacosanoyl-CoA + Glycerol 3-phosphate => Coenzyme A + LPA(a-25:0/0:0); enzyme: Glycerol-3-phosphate acyltransferase 1, mitochondrial (Gpam)
3. Transport: LPA(a-25:0/0:0) [Mitochondrial Outer Membrane] => LPA(a-25:0/0:0) [Endoplasmic Reticulum Membrane]
4. LPA(a-25:0/0:0) + Isotetradecanoyl-CoA => Coenzyme A + PA(a-25:0/i-14:0); enzyme: 1-acyl-sn-glycerol-3-phosphate acyltransferase beta (Agpat2)
5. Water + PA(a-25:0/i-14:0) => DG(a-25:0/i-14:0/0:0) + Phosphate; enzyme: Phosphatidate phosphatase LPIN1 (Lpin1)
6. DG(a-25:0/i-14:0/0:0) + Isononadecanoyl-CoA => Coenzyme A + TG(a-25:0/i-14:0/i-19:0); enzyme: Diacylglycerol O-acyltransferase 1 (Dgat1)

Linked pathways
Glycolysis via Dihydroxyacetone phosphate

Proteins
Diacylglycerol O-acyltransferase 1 (Dgat1, Q9Z2A7); Glycerol-3-phosphate acyltransferase 1, mitochondrial (Gpam, Q61586); Phosphatidate phosphatase LPIN1 (Lpin1, Q91ZP3); 1-acyl-sn-glycerol-3-phosphate acyltransferase beta (Agpat2, Q8K3K7); Glycerol-3-phosphate dehydrogenase [NAD(+)], cytoplasmic (Gpd1, P13707)

Metabolites
Anteisopentacosanoyl-CoA; Coenzyme A; DG(a-25:0/i-14:0/0:0); Dihydroxyacetone phosphate; Glycerol 3-phosphate; Hydrogen Ion; Isononadecanoyl-CoA; Isotetradecanoyl-CoA; LPA(a-25:0/0:0); NAD; NADH; PA(a-25:0/i-14:0); Phosphate; TG(a-25:0/i-14:0/i-19:0); Water

Description
A triglyceride (TG, triacylglycerol, TAG, or triacylglyceride) is an ester derived from glycerol and three fatty acids. Triglycerides are the main constituents of body fat in humans and other animals, as well as vegetable fat. They are also present in the blood to enable the bidirectional transference of adipose fat and blood glucose from the liver, and are a major component of human skin oils (Wikipedia). De novo biosynthesis of triglycerides is also known as the phosphatidic acid pathway, and it is mainly associated with the liver and adipose tissue. All membrane-localized enzymes are coloured dark green in the image. First, dihydroxyacetone phosphate (or glycerone phosphate) from glycolysis is used by the cytosolic enzyme glycerol-3-phosphate dehydrogenase [NAD(+)] to synthesize sn-glycerol 3-phosphate. Second, the mitochondrial outer membrane enzyme glycerol-3-phosphate acyltransferase esterifies an acyl-group to the sn-1 position of sn-glycerol 3-phosphate to form 1-acyl-sn-glycerol 3-phosphate (lysophosphatidic acid or LPA). The next three steps are localized to the endoplasmic reticulum membrane. The enzyme 1-acyl-sn-glycerol-3-phosphate acyltransferase converts LPA into phosphatidic acid (1,2-diacyl-sn-glycerol 3-phosphate) by esterifying an acyl-group to the sn-2 position of the glycerol backbone. Next, magnesium-dependent phosphatidate phosphatase catalyzes the conversion of phosphatidic acid into diacylglycerol. Last, the enzyme diacylglycerol O-acyltransferase synthesizes triacylglycerol from diacylglycerol and a fatty acyl-CoA.

Pathway: De Novo Triacylglycerol Biosynthesis TG(a-25:0/i-14:0/i-19:0) (SMP0103582, PW104622)